KBase model GCF_000011245.1: Transport, Inner Membrane
Organism: Oceanobacillus iheyensis HTE831
41 reactions and 69 genes.
The model file names no subsystems; reactions are grouped by the subsystem or pathway that their identifiers have in BiGG, VMH, KEGG or MetaCyc, so a group may be only a fragment of its pathway.

1. D-glucosamine transport via PEP:Pyr PTS
   Phosphoenolpyruvate [cytosol] + GLUM [extracellular space] <=> Pyruvate [cytosol] + D-Glucosamine phosphate [cytosol]
   Genes: OB_RS12485

2. D-fructose transport via PEP:Pyr PTS
   Phosphoenolpyruvate [cytosol] + D-Fructose [extracellular space] <=> Pyruvate [cytosol] + D-fructose-1-phosphate [cytosol]
   Genes: OB_RS12485 and OB_RS04475

3. mannitol transport via PEP:Pyr PTS
   Phosphoenolpyruvate [cytosol] + D-Mannitol [extracellular space] <=> Pyruvate [cytosol] + D-mannitol-1-phosphate [cytosol]
   Genes: OB_RS12485 and OB_RS13330 and OB_RS13320 and OB_RS13325

4. maltose transport via PEP:Pyr PTS
   Phosphoenolpyruvate [cytosol] + Maltose [extracellular space] <=> Pyruvate [cytosol] + maltose-6-phosphate [cytosol]
   Genes: OB_RS12485

5. sucrose transport via PEP:Pyr PTS
   Phosphoenolpyruvate [cytosol] + Sucrose [extracellular space] <=> Pyruvate [cytosol] + 6-Phosphosucrose [cytosol]
   Genes: OB_RS12485

6. Galactitol transport via PEP:Pyr PTS
   Phosphoenolpyruvate [cytosol] + Dulcose [extracellular space] <=> Pyruvate [cytosol] + Galactitol 1-phosphate [cytosol]
   Genes: OB_RS14065 and OB_RS12485 and OB_RS14075 and OB_RS14070

7. N-Acetyl-D-glucosamine transport via PEP:Pyr PTS
   Phosphoenolpyruvate [cytosol] + N-Acetyl-D-glucosamine [extracellular space] <=> Pyruvate [cytosol] + N-Acetyl-D-glucosamine 6-phosphate [cytosol]
   Genes: OB_RS12485

8. arbutin transport via PEP:Pyr PTS
   Phosphoenolpyruvate [cytosol] + Ursin [extracellular space] <=> Pyruvate [cytosol] + Arbutin-6P [cytosol]
   Genes: OB_RS12485

9. D-sorbitol transport via PEP:Pyr PTS
   Phosphoenolpyruvate [cytosol] + Sorbitol [extracellular space] <=> Pyruvate [cytosol] + Sorbitol 6-phosphate [cytosol]
   Genes: OB_RS12485

10. D-mannose transport via PEP:Pyr PTS
   Phosphoenolpyruvate [cytosol] + D-Mannose [extracellular space] <=> Pyruvate [cytosol] + D-mannose-6-phosphate [cytosol]
   Genes: OB_RS17190 or (OB_RS12485 and OB_RS17195 and OB_RS17200)

11. D-glucose transport via PEP:Pyr PTS
   D-Glucose [extracellular space] + Phosphoenolpyruvate [cytosol] <=> Pyruvate [cytosol] + D-glucose-6-phosphate [cytosol]
   Genes: (OB_RS09680 and OB_RS14090) or (OB_RS12485 and OB_RS09680 and OB_RS14090)

12. trehalose transport via PEP:Pyr PTS
   Phosphoenolpyruvate [cytosol] + TRHL [extracellular space] <=> Pyruvate [cytosol] + Trehalose 6-phosphate [cytosol]
   Genes: OB_RS12485

13. Na+/glutamate symport
   L-Glutamate [extracellular space] + Na+ [extracellular space] <=> L-Glutamate [cytosol] + Na+ [cytosol]
   Genes: OB_RS00115 or OB_RS06725 or (OB_RS03900 and OB_RS16160)

14. nonpolar-amino-acid-transporting ATPase, EC 3.6.3.22
   H2O [cytosol] + ATP [cytosol] + L-Leucine [extracellular space] => ADP [cytosol] + Phosphate [cytosol] + H+ [cytosol] + L-Leucine [cytosol]
   Genes: OB_RS03740 or OB_RS03730 or OB_RS03735 or OB_RS03725 or OB_RS03745

15. L-arabinose transport via proton symport
   H+ [extracellular space] + L-Arabinose [extracellular space] <=> H+ [cytosol] + L-Arabinose [cytosol]
   Genes: OB_RS14285

16. D-gluconate transport via proton symport, reversible
   H+ [extracellular space] + GLCN [extracellular space] <=> H+ [cytosol] + GLCN [cytosol]
   Genes: OB_RS16250

17. arginine/ornithine antiporter
   L-Arginine [extracellular space] + Ornithine [cytosol] <=> L-Arginine [cytosol] + Ornithine [extracellular space]
   Genes: OB_RS12065 and OB_RS03775

18. nonpolar-amino-acid-transporting ATPase, EC 3.6.3.22
   H2O [cytosol] + ATP [cytosol] + L-Methionine [extracellular space] => ADP [cytosol] + Phosphate [cytosol] + L-Methionine [cytosol] + H+ [cytosol]
   Genes: OB_RS16950 and OB_RS12245 and OB_RS10795 and OB_RS16940 and OB_RS10800 and OB_RS16130 and OB_RS12250 and OB_RS16135

19. 2-dehydro-3-deoxy-D-gluconate transport via proton symport, reversible
   H+ [extracellular space] + 2-keto-3-deoxygluconate [extracellular space] <=> H+ [cytosol] + 2-keto-3-deoxygluconate [cytosol]
   Genes: OB_RS05405

20. spermidine transport via ABC system, EC 3.6.3.31
   H2O [cytosol] + ATP [cytosol] + Spermidine [extracellular space] => ADP [cytosol] + Phosphate [cytosol] + H+ [cytosol] + Spermidine [cytosol]
   Genes: OB_RS16080 and OB_RS16090 and OB_RS16095 and OB_RS16085

21. Pantothenate sodium symporter
   PAN [extracellular space] + Na+ [extracellular space] <=> PAN [cytosol] + Na+ [cytosol]
   Genes: OB_RS02730

22. D-xylose transport in via proton symport
   H+ [extracellular space] + Xylose [extracellular space] <=> H+ [cytosol] + Xylose [cytosol]
   Genes: OB_RS14285

23. D-methionine transport via ABC system, EC 7.4.2.j
   H2O [cytosol] + ATP [cytosol] + D-Methionine [extracellular space] => ADP [cytosol] + Phosphate [cytosol] + H+ [cytosol] + D-Methionine [cytosol]
   Genes: OB_RS16950 and OB_RS12245 and OB_RS10795 and OB_RS16940 and OB_RS10800 and OB_RS16130 and OB_RS12250 and OB_RS16135

24. putrescine transport via ABC system, EC 3.6.3.31
   H2O [cytosol] + ATP [cytosol] + Putrescine [extracellular space] => ADP [cytosol] + Phosphate [cytosol] + H+ [cytosol] + Putrescine [cytosol]
   Genes: OB_RS16080 and OB_RS16090 and OB_RS16095 and OB_RS16085

25. L-arabinose transport via ABC system
   H2O [cytosol] + ATP [cytosol] + L-Arabinose [extracellular space] => ADP [cytosol] + Phosphate [cytosol] + H+ [cytosol] + L-Arabinose [cytosol]
   Genes: (OB_RS13165 and OB_RS13170 and OB_RS13175) or OB_RS05990

26. ATP phosphohydrolase (disaccharide-importing), EC 3.6.3.18
   H2O [cytosol] + ATP [cytosol] + Amylotriose [extracellular space] => ADP [cytosol] + Phosphate [cytosol] + H+ [cytosol] + Amylotriose [cytosol]
   Genes: OB_RS13125 and OB_RS17685 and OB_RS17680 and OB_RS17690

27. D-galactose transport in via proton symport
   H+ [extracellular space] + Galactose [extracellular space] <=> H+ [cytosol] + Galactose [cytosol]
   Genes: OB_RS14285

28. Maltose-ABC transport, EC 3.6.3.18, 3.6.3.19, 3.A.1.1.-
   H2O [cytosol] + ATP [cytosol] + Maltose [extracellular space] => ADP [cytosol] + Phosphate [cytosol] + H+ [cytosol] + Maltose [cytosol]
   Genes: (OB_RS13165 and OB_RS13170 and OB_RS13175) or OB_RS05990 or (OB_RS13125 and OB_RS17685 and OB_RS17680 and OB_RS17690)

29. acetoacetate transport via proton symport
   H+ [extracellular space] + Acetoacetate [extracellular space] <=> H+ [cytosol] + Acetoacetate [cytosol]
   Genes: OB_RS13070

30. Butyrate transport via proton symport, reversible
   H+ [extracellular space] + Butyrate [extracellular space] <=> H+ [cytosol] + Butyrate [cytosol]
   Genes: OB_RS13070

31. Glycine betaine transport via ABC system, EC 3.A.1.12.-
   H2O [cytosol] + ATP [cytosol] + BET [extracellular space] => ADP [cytosol] + Phosphate [cytosol] + H+ [cytosol] + BET [cytosol]
   Genes: (OB_RS05345 and OB_RS17600 and OB_RS17605 and OB_RS05355 and OB_RS05350 and OB_RS17595) or (OB_RS08725 and OB_RS15030) or OB_RS08730 or (OB_RS17605 and OB_RS05345)

32. nonpolar-amino-acid-transporting ATPase, EC 3.6.3.22
   H2O [cytosol] + ATP [cytosol] + L-Proline [extracellular space] => ADP [cytosol] + Phosphate [cytosol] + H+ [cytosol] + L-Proline [cytosol]
   Genes: (OB_RS08725 and OB_RS15030) or OB_RS08730

33. manganese transport in via proton symport, EC 2.A.55.-.-
   Mn2+ [extracellular space] + H+ [extracellular space] => Mn2+ [cytosol] + H+ [cytosol]
   Genes: OB_RS03985

34. monosaccharide-transporting ATPase, EC 3.6.3.17
   H2O [cytosol] + ATP [cytosol] + D-Ribose [extracellular space] => ADP [cytosol] + Phosphate [cytosol] + H+ [cytosol] + D-Ribose [cytosol]
   Genes: OB_RS13195 and OB_RS13185 and OB_RS13200 and OB_RS13190

35. Crotono-betaine ABC transport
   H2O [cytosol] + ATP [cytosol] + crotonobetaine [extracellular space] => ADP [cytosol] + Phosphate [cytosol] + H+ [cytosol] + crotonobetaine [cytosol]
   Genes: OB_RS05345 and OB_RS17600 and OB_RS17605 and OB_RS05355 and OB_RS05350 and OB_RS17595

36. maltohexaose transport via ABC system
   H2O [cytosol] + ATP [cytosol] + Maltohexaose [extracellular space] => ADP [cytosol] + Phosphate [cytosol] + H+ [cytosol] + Maltohexaose [cytosol]
   Genes: OB_RS17685 or OB_RS17680 or (OB_RS13125 and OB_RS17690)

37. nonpolar-amino-acid-transporting ATPase, EC 3.6.3.22
   H2O [cytosol] + ATP [cytosol] + L-Isoleucine [extracellular space] => ADP [cytosol] + Phosphate [cytosol] + H+ [cytosol] + L-Isoleucine [cytosol]
   Genes: OB_RS03740 or OB_RS03730 or OB_RS03735 or OB_RS03725

38. ATP phosphohydrolase (polar-amino-acid-importing), EC 3.6.3.21, 7.4.2.1
   H2O [cytosol] + ATP [cytosol] + L-Glutamine [extracellular space] => ADP [cytosol] + Phosphate [cytosol] + L-Glutamine [cytosol] + H+ [cytosol]
   Genes: OB_RS05370 and OB_RS05375 and OB_RS05380

39. nonpolar-amino-acid-transporting ATPase, EC 3.6.3.22
   H2O [cytosol] + ATP [cytosol] + L-Valine [extracellular space] => ADP [cytosol] + Phosphate [cytosol] + H+ [cytosol] + L-Valine [cytosol]
   Genes: OB_RS03740 or OB_RS03730 or OB_RS03735 or OB_RS03725

40. thiamine transport via ABC system, EC 7.6.2.p
   H2O [cytosol] + ATP [cytosol] + Thiamin [extracellular space] => ADP [cytosol] + Phosphate [cytosol] + H+ [cytosol] + Thiamin [cytosol]
   Genes: OB_RS04310 and OB_RS04320 and OB_RS04305

41. D-Glucose-ABC transport, EC 7.5.2.-
   H2O [cytosol] + ATP [cytosol] + D-Glucose [extracellular space] => ADP [cytosol] + Phosphate [cytosol] + D-Glucose [cytosol] + H+ [cytosol]
   Genes: (OB_RS13165 and OB_RS13170 and OB_RS13175) or OB_RS05990